Genome-scale model of Yarrowia lipolytica W29 (yhong075-sketch/iyali26_gem), a genome-scale metabolic model of Yarrowia lipolytica: subsystems with one or two reactions

Maintenance
- H2O [cytoplasm] + ATP [cytoplasm] + H+_p+1 [cytoplasm] → phosphate [cytoplasm] + ADP [cytoplasm] + H+_p+1 [extracellular]. ATPase, cytosolic (EC 3.6.1.5, 7.1.2.1), encoded by YALI1_B28659g [YALI1B28659g].

Diphtamide biosynthesis
- S-adenosyl-L-methionine + 2-(3-amino-3-carboxypropyl)-L-histidine → S-adenosyl-L-homocysteine + 2-[3-carboxy-3-(methylammonio)propyl]-L-histidine in the cytoplasm. diphthine synthase (EC 2.1.1.98, 2.1.1.314), encoded by COBRAProtein286 [YALI1F22908g].

C5-branched dibasic acid metabolism
- ATP + CoA + itaconate ⇌ phosphate + ADP + itaconyl-CoA in the mitochondria. itaconate-CoA ligase (ADP-forming) (EC 6.2.1.5), encoded by YALI1_D05873g [YALI1D05873g] and COBRAProtein458 [YALI1E28575g].

Cysteine and methionine metabolism, one carbon pool by folate
- 5-methyltetrahydrofolate + L-homocysteine → L-methionine + THF in the cytoplasm. methionine synthase (EC 2.1.1.13), encoded by COBRAProtein64 [YALI1E15659g].

Carbon metabolism
- sedoheptulose 1,7-bisphosphate ⇌ D-erythrose 4-phosphate + dihydroxyacetone phosphate + 2 H+_p+1 in the cytoplasm. sedoheptulose 1,7-bisphosphate D-glyceraldehyde-3-phosphate-lyase (EC 4.1.2.13, 4.1.2.-), encoded by COBRAProtein267 [YALI1E30886g].

Taurine and hypotaurine metabolism
- 2-oxoglutarate + oxygen + taurine + H+_p+1 → CO2 + succinate + sulphite + aminoacetaldehyde in the cytoplasm. taurine dioxygenase (EC 1.14.11.17), encoded by YALI1_F30034g [YALI1F30034g].

Polyprenyl biosynthesis
- 4 isopentenyl diphosphate + pentaprenyl diphosphate → 4 diphosphate + nonaprenyl diphosphate in the mitochondria. all-trans-nonaprenyl-diphosphate synthase (four-IPP lump) (EC 2.5.1.-, 2.5.1.85), encoded by COBRAProtein644 [YALI1C26017g].

ATPase
- 2 H+_p+1 [cytoplasm] + H2O [cytoplasm] + ATP [cytoplasm] → phosphate [cytoplasm] + ADP [cytoplasm] + 2 H+_p+1 [Golgi apparatus]. V-ATPase, Golgi, encoded by (COBRAProtein664 [YALI1A11258g] and COBRAProtein668 [YALI1E14125g] and YALI1_D00581g [YALI1D00581g] and COBRAProtein666 [YALI1E10492g] and COBRAProtein663 [YALI1A09766g] and YALI1_F20965g [YALI1F20965g] and COBRAProtein669 [YALI0E16192g] and YALI1_F31854g [YALI1F31854g] and YALI1_F21690g [YALI1F21690g] and YALI1_E37063g [YALI1E37063g] and YALI1_E32332g [YALI1E32332g] and COBRAProtein667 [YALI1E12482g]) or (YALI1_F38820g [YALI1F38820g] and YALI1_F13017g [YALI1F13017g]).
- 2 H+_p+1 [cytoplasm] + H2O [cytoplasm] + ATP [cytoplasm] → phosphate [cytoplasm] + ADP [cytoplasm] + 2 H+_p+1 [vacuole]. V-ATPase, vacuole, encoded by (COBRAProtein664 [YALI1A11258g] and COBRAProtein668 [YALI1E14125g] and YALI1_D00581g [YALI1D00581g] and COBRAProtein666 [YALI1E10492g] and COBRAProtein663 [YALI1A09766g] and YALI1_F20965g [YALI1F20965g] and COBRAProtein669 [YALI0E16192g] and YALI1_F31854g [YALI1F31854g] and YALI1_F21690g [YALI1F21690g] and YALI1_E37063g [YALI1E37063g] and YALI1_E32332g [YALI1E32332g] and COBRAProtein667 [YALI1E12482g]) or (YALI1_F38820g [YALI1F38820g] and YALI1_F13017g [YALI1F13017g]). Closed in the default model.

Fatty acid desaturation
- palmitoyl-CoA + oxygen + NADH → palmitoleoyl-CoA + 2 H2O + NAD in the endosomal membrane. palmitoyl-CoA desaturase (n-C16:0CoA - n-C16:1CoA), ER membrane (EC 1.14.19.1), encoded by YALI1_C07638g [YALI1C07638g].
- stearoyl-CoA + oxygen + NADH → oleoyl-CoA + 2 H2O + NAD in the endosomal membrane. stearoyl-CoA desaturase (n-C18:0CoA - n-C18:1CoA), ER membrane (EC 1.14.19.1), encoded by YALI1_C07638g [YALI1C07638g].

Transport, ER membrane to nucleus
- 1-phosphatidyl-1D-myo-inositol [endosomal membrane] ⇌ 1-phosphatidyl-1D-myo-inositol [nucleus]. 1-phosphatidyl-1D-myo-inositol transport, ER membrane-nucleus, no gene assigned.

Carbohydrate metabolism
- H2O + Salicin-6-phosphate + 2 H+_p+1 → D-glucose 6-phosphate + Salicyl alcohol in the cytoplasm. Salicin 6-phosphate glucohydrolase (EC 3.2.1.86), no gene assigned.

Transport, vacuolar
- L-histidine [cytoplasm] → L-histidine [vacuole]. L-histidine transport, encoded by YALI1_F35690g [YALI1F35690g] or YALI1_D29523g [YALI1D29523g] or YALI1_E21478g [YALI1E21478g].
- L-lysine [cytoplasm] → L-lysine [vacuole]. L-lysine transport, encoded by YALI1_F35690g [YALI1F35690g] or YALI1_D29523g [YALI1D29523g] or YALI1_E21478g [YALI1E21478g].

Transport, Endoplasmic reticulum
- UDP-N-acetyl-D-glucosamine [endoplasmic reticulum] ⇌ UDP-N-acetyl-D-glucosamine [cytoplasm]. UDP-N-acetyl-alpha-D-glucosamine transport, no gene assigned.

Transport, Extracellular
- iron_Fe [extracellular] → iron_Fe [cytoplasm]. iron (II) transport, encoded by YALI1_F07747g [YALI1F07747g].
- Decanedioate [cytoplasm] → Decanedioate [extracellular]. Decanedioate extracellular transport, no gene assigned.

Nitrogen Metabolism
- 2 H2O + Indole 3 acetonitrile → ammonium + indole-3-acetate in the cytoplasm. nitrilase (EC 3.5.5.1), encoded by YALI1_B09367g [YALI1B09367g] or YALI1_F36733g [YALI1F36733g].

Other Amino Acid Metabolism
- 2 H2O + alpha_Aminopropiononitrile → ammonium + L-alanine in the cytoplasm. nitrilase (EC 3.5.5.1), encoded by YALI1_B09367g [YALI1B09367g] or YALI1_F36733g [YALI1F36733g].
- 2 H2O + gamma Amino gamma cyanobutanoate → ammonium + L-glutamate in the cytoplasm. nitrilase (EC 3.5.5.1), encoded by YALI1_B09367g [YALI1B09367g] or YALI1_F36733g [YALI1F36733g].

Tyrosine Tryptophan and Phenylalanine Metabolism
- H2O + 2 → ammonium + Phenylacetic_acid in the cytoplasm. amidase (EC 3.5.1.4, 3.5.1.11), encoded by COBRAProtein165 [YALI1E14619g].
- H2O + Indole 3 acetamide → ammonium + indole-3-acetate in the cytoplasm. amidase (EC 3.5.1.4, 3.5.1.11), encoded by COBRAProtein165 [YALI1E14619g].

Transport, Peroxisomal
- Dodecanedioate [cytoplasm] → Dodecanedioate [extracellular]. Dodecanedioate peroxisomal transport, no gene assigned.
- Hexadecanedioate [cytoplasm] → Hexadecanedioate [extracellular]. Hexadecanedioate peroxisomal transport, no gene assigned.

Pyruvate Metabolism
- CoA + ATP + Acetate + H+_p+1 → acetyl-CoA + AMP + diphosphate in the peroxisome. acetyl CoA synthetase (EC 6.2.1.1), encoded by YALI1_F08845g [YALI1F08845g].

D-Limonene synthase
- geranyl diphosphate → D-Limonene in the cytoplasm. D-Limonene synthase, no gene assigned.

Transport
- D-Limonene [cytoplasm] ⇌ D-Limonene [extracellular]. D-Limonene transport, no gene assigned.
- 3-dehydroshikimate [cytoplasm] ⇌ 3-dehydroshikimate [extracellular] + H+_p+1 [cytoplasm]. 3-dehydroshikimate transport, no gene assigned.